Cardiolipin Biosynthesis CL(18:2(9Z,12Z)/22:5(7Z,10Z,13Z,16Z,19Z)/18:2(9Z,12Z)/18:2(9Z,12Z)) (SMP0218736)

Organism: Homo sapiens
Category: Metabolite Pathway / Metabolic

Summary:
Cardiolipin (CL) is an important component of the inner mitochondrial membrane where it constitutes about 20% of the total lipid composition. It is essential for the optimal function of numerous enzymes that are involved in mitochondrial energy metabolism (Wikipedia). Cardiolipin biosynthesis occurs mainly in the mitochondria, but there also exists an alternative synthesis route for CDP-diacylglycerol that takes place in the endoplasmic reticulum. This second route may supplement this pathway. All membrane-localized enzymes are coloured dark green in the image. First, dihydroxyacetone phosphate (or glycerone phosphate) from glycolysis is used by the cytosolic enzyme glycerol-3-phosphate dehydrogenase [NAD(+)] to synthesize sn-glycerol 3-phosphate. Second, the mitochondrial outer membrane enzyme glycerol-3-phosphate acyltransferase esterifies an acyl-group to the sn-1 position of sn-glycerol 3-phosphate to form 1-acyl-sn-glycerol 3-phosphate (lysophosphatidic acid or LPA). Third, the enzyme 1-acyl-sn-glycerol-3-phosphate acyltransferase converts LPA into phosphatidic acid (PA or 1,2-diacyl-sn-glycerol 3-phosphate) by esterifying an acyl-group to the sn-2 position of the glycerol backbone. PA is then transferred to the inner mitochondrial membrane to continue cardiolipin synthesis. Fourth, magnesium-dependent phosphatidate cytidylyltransferase catalyzes the conversion of PA into CDP-diacylglycerol. Fifth, CDP-diacylglycerol--glycerol-3-phosphate 3-phosphatidyltransferase synthesizes phosphatidylglycerophosphate (PGP). Sixth, phosphatidylglycerophosphatase and protein-tyrosine phosphatase dephosphorylates PGP to form phosphatidylglycerol (PG). Last, cardiolipin synthase catalyzes the synthesis of cardiolipin by transferring a phosphatidyl group from a second CDP-diacylglycerol to PG. It requires a divalent metal cation cofactor.

References:
PMID 16678169, PMID 21173190, PMID 22409430, PMID 16460752, PMID 24549054, PMID 7772607, PMID 14702039, PMID 17974005